One subsystem of SRR9275007.asm1 (Gibbons-Lab/2021_microbiome_course_data), a genome-scale metabolic model of an organism or community that the file does not name: 5 reactions and 9 genes.
The model file names no subsystems; reactions are grouped by the subsystem or pathway that their identifiers have in BiGG, VMH, KEGG or MetaCyc, so a group may be only a fragment of its pathway.

reaction | equation | compartment | EC | gene rule | PMID
GABA transport via ABC system  periplasm | 4-Aminobutanoate [periplasm] + ATP [cytosol] + H2O [cytosol] -> 4-Aminobutanoate [cytosol] + ADP [cytosol] + H+ [cytosol] + Phosphate [cytosol] | several | - | k141_67_9 | -
L Alaninylglutamate  LalaLglu  transport via ABC system  periplasm | L-alanine-L-glutamate [periplasm] + ATP [cytosol] + H2O [cytosol] -> L-alanine-L-glutamate [cytosol] + ADP [cytosol] + H+ [cytosol] + Phosphate [cytosol] | several | - | (k141_28_53 and k141_53_115 and k141_53_156) or (k141_28_49 and k141_28_53 and k141_53_115 and k141_53_156) | -
Phenylacetaldehyde transport via ABC system  periplasm | ATP [cytosol] + H2O [cytosol] + Phenylacetaldehyde [periplasm] -> ADP [cytosol] + H+ [cytosol] + Phenylacetaldehyde [cytosol] + Phosphate [cytosol] | several | - | k141_74_42 | -
Phenyl ethylamine transport via ABC system  periplasm | ATP [cytosol] + H2O [cytosol] + Phenethylamine [periplasm] -> ADP [cytosol] + H+ [cytosol] + Phenethylamine [cytosol] + Phosphate [cytosol] | several | - | k141_74_42 | -
Urea transport via ABC system (periplasm) | ATP [cytosol] + H2O [cytosol] + Urea [periplasm] -> ADP [cytosol] + H+ [cytosol] + Phosphate [cytosol] + Urea [cytosol] | several | - | k141_32_200 and k141_32_202 and k141_32_203 | -

Genes: k141_67_9, k141_28_53, k141_53_115, k141_53_156, k141_28_49, k141_74_42, k141_32_200, k141_32_202, k141_32_203

Subsystem: Transport, ABC system